Glyoxylate and dicarboxylate metabolism in an organism or community that the file does not name
Subsystem of Sphingomonas_sp_MAG_02_testmultiplegenomes (TheMEMOLab/SalmonMicrobialGenomeAtlas_SMGA), a genome-scale metabolic model of an organism or community that the file does not name. It holds 8 reactions and 12 genes.
The model file names no subsystems; reactions are grouped by the subsystem or pathway that their identifiers have in BiGG, VMH, KEGG or MetaCyc, so a group may be only a fragment of its pathway.

reaction | equation | compartment | EC | gene rule | PMID
hydrogen peroxide hydrogen peroxide oxidoreductase | 2 H2O + O2 -> 2 Hydrogen peroxide | cytosol | 1.11.1.21, 1.11.1.6 | Sphingomonas_sp._MAG_02__testmultiplegenomes.RAST.CDS.3209 or Sphingomonas_sp._MAG_02__testmultiplegenomes.RAST.CDS.603 | -
4 hydroxy 2 oxoglutarate glyoxylate lyase pyruvate forming | 4 Hydroxy 2 oxoglutarate <-> Pyruvate + Glyoxylate | cytosol | 4.1.3.16, 4.1.3.42 | Sphingomonas_sp._MAG_02__testmultiplegenomes.RAST.CDS.600 and Sphingomonas_sp._MAG_02__testmultiplegenomes.RAST.CDS.600 | -
glycolate NADP plus oxidoreductase | H+ + NADPH + Glyoxylate -> NADP+ + Glycolate | cytosol | 1.1.1.26, 1.1.1.79 | Sphingomonas_sp._MAG_02__testmultiplegenomes.RAST.CDS.571 or Sphingomonas_sp._MAG_02__testmultiplegenomes.RAST.CDS.571 | -
Glycolate NAD plus oxidoreductase | H+ + NADH + Glyoxylate -> NAD+ + Glycolate | cytosol | 1.1.1.26, 1.1.1.29, 1.1.99.14 | Sphingomonas_sp._MAG_02__testmultiplegenomes.RAST.CDS.571 | -
isocitrate glyoxylate lyase succinate forming | Isocitrate -> Succinate + Glyoxylate | cytosol | 4.1.3.1 | Sphingomonas_sp._MAG_02__testmultiplegenomes.RAST.CDS.2106 | -
Formate NAD plus oxidoreductase | NAD+ + Formate -> CO2 + NADH | cytosol | 1.17.1.9, 1.2.1.2 | (Sphingomonas_sp._MAG_02__testmultiplegenomes.RAST.CDS.25 or Sphingomonas_sp._MAG_02__testmultiplegenomes.RAST.CDS.58) or Sphingomonas_sp._MAG_02__testmultiplegenomes.RAST.CDS.56 | -
2 Phosphoglycolate phosphohydrolase | H2O + 2-Phosphoglycolate -> Phosphate + Glycolate | cytosol | 3.1.3.18 | Sphingomonas_sp._MAG_02__testmultiplegenomes.RAST.CDS.1329 or Sphingomonas_sp._MAG_02__testmultiplegenomes.RAST.CDS.3555 | -
3 Hydroxybutanoyl CoA NADP plus oxidoreductase | NADP+ + 3hbcoa_R <-> H+ + NADPH + Acetoacetyl-CoA | cytosol | 1.1.1.36 | Sphingomonas_sp._MAG_02__testmultiplegenomes.RAST.CDS.1971 or Sphingomonas_sp._MAG_02__testmultiplegenomes.RAST.CDS.1568 | -

Genes: Sphingomonas_sp._MAG_02__testmultiplegenomes.RAST.CDS.3209, Sphingomonas_sp._MAG_02__testmultiplegenomes.RAST.CDS.603, Sphingomonas_sp._MAG_02__testmultiplegenomes.RAST.CDS.571, Sphingomonas_sp._MAG_02__testmultiplegenomes.RAST.CDS.600, Sphingomonas_sp._MAG_02__testmultiplegenomes.RAST.CDS.2106, Sphingomonas_sp._MAG_02__testmultiplegenomes.RAST.CDS.25, Sphingomonas_sp._MAG_02__testmultiplegenomes.RAST.CDS.58, Sphingomonas_sp._MAG_02__testmultiplegenomes.RAST.CDS.56, Sphingomonas_sp._MAG_02__testmultiplegenomes.RAST.CDS.1329, Sphingomonas_sp._MAG_02__testmultiplegenomes.RAST.CDS.3555, Sphingomonas_sp._MAG_02__testmultiplegenomes.RAST.CDS.1971, Sphingomonas_sp._MAG_02__testmultiplegenomes.RAST.CDS.1568